Glycine, serine, alanine, and threonine metabolism in Escherichia coli DEC12C
Subsystem of AGORA2 Escherichia coli DEC12C, a genome-scale metabolic model of Escherichia coli DEC12C, version 2.01. It holds 22 reactions and 36 genes.

reaction | equation | compartment | EC | gene rule | PMID
Aminoacetone:Oxygen Oxidoreductase (Deaminating) (Flavin-Containing) | ammonioacetone + H2O + O2 -> Hydrogen peroxide + methylglyoxal + Ammonium | cytosol | 1.4.3.21, 1.4.3.4, 1.4.3.6 | BC87_RS15990 | -
aspartate kinase, irreversible | L-aspartate + ATP -> 4-Phospho-L-aspartate + ADP | cytosol | - | 868193.3.300.peg or 868193.3.5206.peg or 868193.3.5684.peg | -
aspartate-semialdehyde dehydrogenase | L-Aspartate 4-semialdehyde + NADP+ + phosphate <-> 4-Phospho-L-aspartate + H+ + NADPH | cytosol | 1.2.1.11 | 868193.3.3317_2.peg or 868193.3.4639_2.peg | -
choline dehydrogenase | Choline + NAD+ -> betaine aldehyde + H+ + NADH | cytosol | 1.1.1.-, 1.1.1.1 | (WP_001159103.1 or BC87_RS21525) or (BC87_RS16705 or BC87_RS15575 or WP_000855625.1 or BC87_RS00530 or BC87_RS04035 or BC87_RS21430) | -
betaine-aldehyde dehydrogenase | betaine aldehyde + H2O + NAD+ -> glycine betaine + 2 H+ + NADH | cytosol | 1.2.1.8 | BC87_RS21520 | -
betaine-aldehyde dehydrogenase | betaine aldehyde + H2O + NADP+ -> glycine betaine + 2 H+ + NADPH | cytosol | 1.2.1.8 | BC87_RS21520 | -
homoserine dehydrogenase (NADH) | L-homoserine + NAD+ <-> L-Aspartate 4-semialdehyde + H+ + NADH | cytosol | 1.1.1.3 | 868193.3.5206_1.peg or 868193.3.5684_1.peg | -
homoserine dehydrogenase (NADPH) | L-homoserine + NADP+ <-> L-Aspartate 4-semialdehyde + H+ + NADPH | cytosol | 1.1.1.3 | 868193.3.5206.peg or 868193.3.5684.peg | -
homoserine kinase | ATP + L-homoserine -> ADP + H+ + O-phosphonato-L-homoserine(2-) | cytosol | 2.7.1.39 | 868193.3.5685_6.peg | -
Threonine Synthase | H2O + O-phosphonato-L-homoserine(2-) -> phosphate + L-threonine | cytosol | 4.2.3.1 | 868193.3.5686.peg | -
Threonine aldolase | L-threonine -> Acetaldehyde + Glycine | cytosol | - | 868193.3.1499.peg | -
glycine-cleavage complex | Glycine + H+ + Lipoylprotein -> S-Aminomethyldihydrolipoylprotein + CO2 | cytosol | 1.4.4.2 | BC87_RS07535 | -
glycine cleavage complex | S-Aminomethyldihydrolipoylprotein + 5,6,7,8-Tetrahydrofolate -> Dihydrolipolprotein + 5,10-Methylenetetrahydrofolate + Ammonium | cytosol | 2.1.2.10 | (BC87_RS07530 and BC87_RS07525) or (BC87_RS09940 or WP_001028614.1) | -
glycine-cleavage complex | Dihydrolipolprotein + NAD+ -> H+ + Lipoylprotein + NADH | cytosol | 1.8.1.4 | BC87_RS22655 or (BC87_RS07535 and BC87_RS07530) or (unknown gene and BC87_RS07530 and unknown gene) | -
Glycine Hydroxymethyltransferase, Reversible | L-serine + 5,6,7,8-Tetrahydrofolate <-> Glycine + H2O + 5,10-Methylenetetrahydrofolate | cytosol | 2.1.2.1 | 868193.3.3562.peg | -
glycine C-acetyltransferase | Acetyl-CoA + Glycine <-> L-2-amino-3-oxobutanoic acid + CoA | cytosol | 2.3.1.29 | 868193.3.4859_4.peg | -
L-threonine dehydrogenase | NAD+ + L-threonine -> L-2-amino-3-oxobutanoic acid + H+ + NADH | cytosol | 1.1.1.103 | 868193.3.4858.peg | -
L-Threonine Deaminase | L-threonine -> 2-Oxobutanoate + Ammonium | cytosol | 4.3.1.19 | 868193.3.4321_2.peg or 868193.3.5028_3.peg | -
O-carbamoyl-L-serine ammonia-lyase (decarboxylating; pyruvate-forming) | H2O + H+ + O-Carbamoyl-L-serine <-> CO2 + 2 Ammonium + Pyruvate | cytosol | - | WP_000626410.1 | -
Phosphoserine Transaminase | 3-phosphonatooxypyruvate(3-) + L-glutamate -> 2-Oxoglutarate + O-Phospho-L-serine | cytosol | 2.6.1.52 | 868193.3.1540_2.peg | -
Phosphoserine Phosphatase (L-Serine) | H2O + O-Phospho-L-serine -> phosphate + L-serine | cytosol | 3.1.3.3 | 868193.3.5669_4.peg | -
d_Serine deaminase | D-serine -> Ammonium + Pyruvate | cytosol | 4.3.1.18 | WP_000426382.1 or BC87_RS10535 | -